Reactions with no subsystem in Komagataella phaffii GS115 (part 64 of 116)
Subsystem of pcSecPichia_NG (edkerk/pcSecYeastSpecies), a genome-scale metabolic model of Komagataella phaffii GS115. It holds 18053 reactions and 849 genes.

12933. PAS_chr3_0072_Post_translation_PSTA_sec_SEC61SEC63C_complex
   PAS_chr3_0072_translocate_2 => PAS_chr3_0072_translocate_3  (cytoplasm)

12934. PAS_chr3_0073_Post_translation_PSTA_sec_RAC_complex
   PAS_chr3_0073_peptide => PAS_chr3_0073_translocate_1  (cytoplasm)

12935. PAS_chr3_0073_Post_translation_PSTA_sec_Ssa1_Ydj1_Snl1_complex
   H2O + ATP + PAS_chr3_0073_translocate_1 => H+ + Phosphate + ADP + PAS_chr3_0073_translocate_2  (cytoplasm)

12936. PAS_chr3_0073_Post_translation_PSTA_sec_SEC61SEC63C_complex
   PAS_chr3_0073_translocate_2 => PAS_chr3_0073_translocate_3  (cytoplasm)

12937. PAS_chr3_0073_OG_EROG_Pmt2p_Pmt5p_Pmt1p_Pmt6p_Pmt4p_complex ER O-glycosylation
   Dolichyl phosphate D-mannose + PAS_chr3_0073 => Dolichyl phosphate + PAS_chr3_0073_OG_M1  (endoplasmic reticulum)

12938. PAS chr3 0073 OG M1 ERAD misfold sec Kar2p complex
   18 ATP + 18 H2O + PAS_chr3_0073_OG_M1 => 18 ADP + 18 Phosphate + 18 H+ + PAS_chr3_0073_OG_M1_misf  (endoplasmic reticulum)

12939. PAS chr3 0073 OG M1 ERAD2B
   PAS_chr3_0073_OG_M1_misf => PAS_chr3_0073_OG_M1_misf_G1  (endoplasmic reticulum)

12940. PAS_chr3_0073_OG_M1_ER no real function3
   PAS_chr3_0073_OG_M1_misf_G1 => PAS_chr3_0073_OG_M1_misf_G2  (endoplasmic reticulum)

12941. PAS_chr3_0073_OG_M1_ER no real function4
   PAS_chr3_0073_OG_M1_misf_G2 => PAS_chr3_0073_OG_M1_misf_G3  (endoplasmic reticulum)

12942. PAS chr3 0073 OG M1 GPImisfoldII
   PAS_chr3_0073_OG_M1_misf_G3 => PAS_chr3_0073_OG_M1_misf_G4  (endoplasmic reticulum)

12943. PAS chr3 0073 OG M1 sec Ubc6p Ubc7p Hrd1p Hrd3p Der1p complex
   PAS_chr3_0073_OG_M1_misf_G4 => PAS_chr3_0073_OG_M1_misf_G5  (endoplasmic reticulum)

12944. PAS chr3 0073 OG M1 ERADM2 sec Ubc6p Ubc7p Doa10p complex
   PAS_chr3_0073_OG_M1_misf_G4 => PAS_chr3_0073_OG_M1_misf_G5  (endoplasmic reticulum)

12945. PAS chr3 0073 OG M1 cycle accumulation
   PAS_chr3_0073_OG_M1_misf => PAS_chr3_0073_OG_M1_misf2  (endoplasmic reticulum)

12946. PAS chr3 0073 OG M1 cycle accumulation sec acc kar2p complex
   180 ATP + 180 H2O + PAS_chr3_0073_OG_M1_misf2 => 180 ADP + 180 Phosphate + 180 H+ + PAS_chr3_0073_OG_M1_misfolding_acc  (endoplasmic reticulum)

12947. PAS_chr3_0073_OG_M1_COPII_TransM_ERGL1B_sec_Sec12p_Sar1p_Sec23p_Sec24p_Bet1p_Bos1p_complex Pre budding complex forming for soluble proteins
   H2O + GTP + PAS_chr3_0073_OG_M1 => Phosphate + H+ + GDP + PAS_chr3_0073_OG_M1_COP_coated  (endoplasmic reticulum)

12948. PAS_chr3_0073_OG_M1_COPII_TransM_ERGL1B_sec_Sec12p_Sar1p_Shl23p_Lst1p_Bet1p_Bos1p_complex Pre budding complex forming for soluble proteins
   H2O + GTP + PAS_chr3_0073_OG_M1 => Phosphate + H+ + GDP + PAS_chr3_0073_OG_M1_COP_coated  (endoplasmic reticulum)

12949. PAS_chr3_0082 folding into c
   PAS_chr3_0082_peptide => PAS_chr3_0082_folding  (cytoplasm)

12950. PAS_chr3_0082 Misfolding
   PAS_chr3_0082_folding => PAS_chr3_0082_misfolding  (cytoplasm)

12951. PAS_chr3_0082 Misfolding
   PAS_chr3_0082_misfolding => PAS_chr3_0082_subunit  (cytoplasm)

12952. r_PAS_chr3_0082_subunit_degradation
   566 H2O + 566 ATP + PAS_chr3_0082_subunit => 566 H+ + 566 Phosphate + 11 L-Glutamine + 26 L-Glutamate + 566 ADP + 4 L-Methionine + 29 L-Serine + 56 L-Alanine + 29 L-Aspartate + 38 Glycine + 19 L-Asparagine + 12 L-Arginine + 5 L-Tryptophan + 13 L-Phenylalanine + 34 L-Lysine + 14 L-Tyrosine + 21 L-Threonine + 37 L-Leucine + 7 L-Histidine + 31 L-Valine + 19 L-Proline + 32 L-Isoleucine  (cytoplasm)

12953. PAS_chr3_0085 folding into c
   PAS_chr3_0085_peptide => PAS_chr3_0085_folding  (cytoplasm)

12954. PAS_chr3_0085 Misfolding
   PAS_chr3_0085_folding => PAS_chr3_0085_misfolding  (cytoplasm)

12955. PAS_chr3_0085 Misfolding
   PAS_chr3_0085_misfolding => PAS_chr3_0085_subunit  (cytoplasm)

12956. r_PAS_chr3_0085_subunit_degradation
   731 H2O + 731 ATP + PAS_chr3_0085_subunit => 731 H+ + 731 Phosphate + 14 L-Glutamine + 42 L-Glutamate + 731 ADP + 18 L-Methionine + 37 L-Serine + 51 L-Alanine + 25 L-Aspartate + 42 Glycine + 22 L-Asparagine + 22 L-Arginine + L-Tryptophan + 18 L-Phenylalanine + 38 L-Lysine + 15 L-Tyrosine + 33 L-Threonine + 5 L-Cysteine + 53 L-Leucine + 17 L-Histidine + 43 L-Valine + 25 L-Proline + 43 L-Isoleucine  (cytoplasm)

12957. PAS_chr3_0095 folding into c
   PAS_chr3_0095_peptide => PAS_chr3_0095_folding  (cytoplasm)

12958. PAS_chr3_0095 Misfolding
   PAS_chr3_0095_folding => PAS_chr3_0095_misfolding  (cytoplasm)

12959. PAS_chr3_0095 Misfolding
   PAS_chr3_0095_misfolding => PAS_chr3_0095_subunit  (cytoplasm)

12960. r_PAS_chr3_0095_subunit_degradation
   787 H2O + 787 ATP + PAS_chr3_0095_subunit => 787 H+ + 787 Phosphate + 25 L-Glutamine + 34 L-Glutamate + 787 ADP + 18 L-Methionine + 48 L-Serine + 32 L-Alanine + 34 L-Aspartate + 41 Glycine + 38 L-Asparagine + 18 L-Arginine + 5 L-Tryptophan + 28 L-Phenylalanine + 29 L-Lysine + 27 L-Tyrosine + 33 L-Threonine + 6 L-Cysteine + 54 L-Leucine + 19 L-Histidine + 45 L-Valine + 25 L-Proline + 48 L-Isoleucine  (cytoplasm)

12961. PAS_chr3_0099_Post_translation_PSTA_sec_RAC_complex
   PAS_chr3_0099_peptide => PAS_chr3_0099_translocate_1  (cytoplasm)

12962. PAS_chr3_0099_Post_translation_PSTA_sec_Ssa1_Ydj1_Snl1_complex
   H2O + ATP + PAS_chr3_0099_translocate_1 => H+ + Phosphate + ADP + PAS_chr3_0099_translocate_2  (cytoplasm)

12963. PAS_chr3_0099_Post_translation_PSTA_sec_SEC61SEC63C_complex
   PAS_chr3_0099_translocate_2 => PAS_chr3_0099_translocate_3  (cytoplasm)

12964. PAS_chr3_0099_OG_EROG_Pmt2p_Pmt5p_Pmt1p_Pmt6p_Pmt4p_complex ER O-glycosylation
   2 Dolichyl phosphate D-mannose + PAS_chr3_0099 => 2 Dolichyl phosphate + PAS_chr3_0099_OG_M1  (endoplasmic reticulum)

12965. PAS chr3 0099 OG M1 ERAD misfold sec Kar2p complex
   10 ATP + 10 H2O + PAS_chr3_0099_OG_M1 => 10 ADP + 10 Phosphate + 10 H+ + PAS_chr3_0099_OG_M1_misf  (endoplasmic reticulum)

12966. PAS chr3 0099 OG M1 ERAD2B
   PAS_chr3_0099_OG_M1_misf => PAS_chr3_0099_OG_M1_misf_G1  (endoplasmic reticulum)

12967. PAS_chr3_0099_OG_M1_ER no real function3
   PAS_chr3_0099_OG_M1_misf_G1 => PAS_chr3_0099_OG_M1_misf_G2  (endoplasmic reticulum)

12968. PAS_chr3_0099_OG_M1_ER no real function4
   PAS_chr3_0099_OG_M1_misf_G2 => PAS_chr3_0099_OG_M1_misf_G3  (endoplasmic reticulum)

12969. PAS chr3 0099 OG M1 GPImisfoldII
   PAS_chr3_0099_OG_M1_misf_G3 => PAS_chr3_0099_OG_M1_misf_G4  (endoplasmic reticulum)

12970. PAS_chr3_0099_OG_M1_Survaliancecplx formation of misfoled protein_Yos9p_Hrd3p_Hrd1p_Usa1p_Der1p
   PAS_chr3_0099_OG_M1_misf_G4 => PAS_chr3_0099_OG_M1_misf_G5  (endoplasmic reticulum)

12971. PAS chr3 0099 OG M1 cycle accumulation
   PAS_chr3_0099_OG_M1_misf => PAS_chr3_0099_OG_M1_misf2  (endoplasmic reticulum)

12972. PAS chr3 0099 OG M1 cycle accumulation sec acc kar2p complex
   100 ATP + 100 H2O + PAS_chr3_0099_OG_M1_misf2 => 100 ADP + 100 Phosphate + 100 H+ + PAS_chr3_0099_OG_M1_misfolding_acc  (endoplasmic reticulum)

12973. PAS_chr3_0099_OG_M1_COPII_TransM_ERGL1B_sec_Sec12p_Sar1p_Sec23p_Sec24p_Bet1p_Bos1p_complex Pre budding complex forming for soluble proteins
   H2O + GTP + PAS_chr3_0099_OG_M1 => Phosphate + H+ + GDP + PAS_chr3_0099_OG_M1_COP_coated  (endoplasmic reticulum)

12974. PAS_chr3_0099_OG_M1_COPII_TransM_ERGL1B_sec_Sec12p_Sar1p_Shl23p_Lst1p_Bet1p_Bos1p_complex Pre budding complex forming for soluble proteins
   H2O + GTP + PAS_chr3_0099_OG_M1 => Phosphate + H+ + GDP + PAS_chr3_0099_OG_M1_COP_coated  (endoplasmic reticulum)

12975. PAS_chr3_0107_Post_translation_PSTA_sec_RAC_complex
   PAS_chr3_0107_peptide => PAS_chr3_0107_translocate_1  (cytoplasm)

12976. PAS_chr3_0107_Post_translation_PSTA_sec_Ssa1_Ydj1_Snl1_complex
   H2O + ATP + PAS_chr3_0107_translocate_1 => H+ + Phosphate + ADP + PAS_chr3_0107_translocate_2  (cytoplasm)

12977. PAS_chr3_0107_Post_translation_PSTA_sec_SEC61SEC63C_complex
   PAS_chr3_0107_translocate_2 => PAS_chr3_0107_translocate_3  (cytoplasm)

12978. PAS_chr3_0107_OG_EROG_Pmt2p_Pmt5p_Pmt1p_Pmt6p_Pmt4p_complex ER O-glycosylation
   Dolichyl phosphate D-mannose + PAS_chr3_0107 => Dolichyl phosphate + PAS_chr3_0107_OG_M1  (endoplasmic reticulum)

12979. PAS chr3 0107 OG M1 ERAD misfold sec Kar2p complex
   12 ATP + 12 H2O + PAS_chr3_0107_OG_M1 => 12 ADP + 12 Phosphate + 12 H+ + PAS_chr3_0107_OG_M1_misf  (endoplasmic reticulum)

12980. PAS chr3 0107 OG M1 ERAD2B
   PAS_chr3_0107_OG_M1_misf => PAS_chr3_0107_OG_M1_misf_G1  (endoplasmic reticulum)

12981. PAS_chr3_0107_OG_M1_ER no real function3
   PAS_chr3_0107_OG_M1_misf_G1 => PAS_chr3_0107_OG_M1_misf_G2  (endoplasmic reticulum)

12982. PAS_chr3_0107_OG_M1_ER no real function4
   PAS_chr3_0107_OG_M1_misf_G2 => PAS_chr3_0107_OG_M1_misf_G3  (endoplasmic reticulum)

12983. PAS chr3 0107 OG M1 GPImisfoldII
   PAS_chr3_0107_OG_M1_misf_G3 => PAS_chr3_0107_OG_M1_misf_G4  (endoplasmic reticulum)

12984. PAS chr3 0107 OG M1 sec Ubc6p Ubc7p Hrd1p Hrd3p Der1p complex
   PAS_chr3_0107_OG_M1_misf_G4 => PAS_chr3_0107_OG_M1_misf_G5  (endoplasmic reticulum)

12985. PAS chr3 0107 OG M1 ERADM2 sec Ubc6p Ubc7p Doa10p complex
   PAS_chr3_0107_OG_M1_misf_G4 => PAS_chr3_0107_OG_M1_misf_G5  (endoplasmic reticulum)

12986. PAS chr3 0107 OG M1 cycle accumulation
   PAS_chr3_0107_OG_M1_misf => PAS_chr3_0107_OG_M1_misf2  (endoplasmic reticulum)

12987. PAS chr3 0107 OG M1 cycle accumulation sec acc kar2p complex
   120 ATP + 120 H2O + PAS_chr3_0107_OG_M1_misf2 => 120 ADP + 120 Phosphate + 120 H+ + PAS_chr3_0107_OG_M1_misfolding_acc  (endoplasmic reticulum)

12988. PAS_chr3_0107_OG_M1_COPII_TransM_ERGL1B_sec_Sec12p_Sar1p_Sec23p_Sec24p_Bet1p_Bos1p_complex Pre budding complex forming for soluble proteins
   H2O + GTP + PAS_chr3_0107_OG_M1 => Phosphate + H+ + GDP + PAS_chr3_0107_OG_M1_COP_coated  (endoplasmic reticulum)

12989. PAS_chr3_0107_OG_M1_COPII_TransM_ERGL1B_sec_Sec12p_Sar1p_Shl23p_Lst1p_Bet1p_Bos1p_complex Pre budding complex forming for soluble proteins
   H2O + GTP + PAS_chr3_0107_OG_M1 => Phosphate + H+ + GDP + PAS_chr3_0107_OG_M1_COP_coated  (endoplasmic reticulum)

12990. PAS_chr3_0124_Post_translation_PSTA_sec_RAC_complex
   PAS_chr3_0124_peptide => PAS_chr3_0124_translocate_1  (cytoplasm)

12991. PAS_chr3_0124_Post_translation_PSTA_sec_Ssa1_Ydj1_Snl1_complex
   H2O + ATP + PAS_chr3_0124_translocate_1 => H+ + Phosphate + ADP + PAS_chr3_0124_translocate_2  (cytoplasm)

12992. PAS_chr3_0124_Post_translation_PSTA_sec_SEC61SEC63C_complex
   PAS_chr3_0124_translocate_2 => PAS_chr3_0124_translocate_3  (cytoplasm)

12993. PAS_chr3_0124_OG_EROG_Pmt2p_Pmt5p_Pmt1p_Pmt6p_Pmt4p_complex ER O-glycosylation
   Dolichyl phosphate D-mannose + PAS_chr3_0124 => Dolichyl phosphate + PAS_chr3_0124_OG_M1  (endoplasmic reticulum)

12994. PAS_chr3_0124_OG_M1_ERNG_NG_OSTC_complex ER N-glycosylation
   2 (Glc)3(GlcNAc)2(Man)9(PP-Dol)1 + PAS_chr3_0124_OG_M1 => 2 Dolichyl phosphate + PAS_chr3_0124_OG_M1_G3M9  (endoplasmic reticulum)

12995. PAS_chr3_0124_OG_M1_ERNG_FLI_NG_Cwh41p_complex ER Glycan trimming I
   2 H2O + PAS_chr3_0124_OG_M1_G3M9 => 2 D-Glucose + PAS_chr3_0124_OG_M1_G2M9  (endoplasmic reticulum)

12996. PAS_chr3_0124_OG_M1_ERNG_FLII_NG_Rot2p_complex ER Glycan trimming II
   2 H2O + PAS_chr3_0124_OG_M1_G2M9 => 2 D-Glucose + PAS_chr3_0124_OG_M1_G1M9  (endoplasmic reticulum)

12997. PAS_chr3_0124_OG_M1_ERNG_FLIII_NG_Rot2p_complex ER Glycan trimming III
   2 H2O + PAS_chr3_0124_OG_M1_G1M9 => 2 D-Glucose + PAS_chr3_0124_OG_M1_M9  (endoplasmic reticulum)

12998. PAS_chr3_0124_OG_M1_ERNG_FLIV_NG_Mns1p_complex ER demanosylation I
   2 H2O + PAS_chr3_0124_OG_M1_M9 => 2 D-Mannose + PAS_chr3_0124_OG_M1_M8  (endoplasmic reticulum)

12999. PAS_chr3_0124_OG_M1_M8_COPII_TransM_ERGL1B_sec_Sec12p_Sar1p_Sec23p_Sec24p_Bet1p_Bos1p_complex Pre budding complex forming for soluble proteins
   H2O + GTP + PAS_chr3_0124_OG_M1_M8 => Phosphate + H+ + GDP + PAS_chr3_0124_OG_M1_M8_COP_coated  (endoplasmic reticulum)

13000. PAS_chr3_0124_OG_M1_M8_COPII_TransM_ERGL1B_sec_Sec12p_Sar1p_Shl23p_Lst1p_Bet1p_Bos1p_complex Pre budding complex forming for soluble proteins
   H2O + GTP + PAS_chr3_0124_OG_M1_M8 => Phosphate + H+ + GDP + PAS_chr3_0124_OG_M1_M8_COP_coated  (endoplasmic reticulum)

13001. PAS chr3 0124 OG M1 M9 ERAD misfold sec Kar2p complex
   12 ATP + 12 H2O + PAS_chr3_0124_OG_M1_M9 => 12 ADP + 12 Phosphate + 12 H+ + PAS_chr3_0124_OG_M1_M9_misf  (endoplasmic reticulum)

13002. PAS chr3 0124 OG M1 M9 ERAD2B
   PAS_chr3_0124_OG_M1_M9_misf => PAS_chr3_0124_OG_M1_M9_misf_G1  (endoplasmic reticulum)

13003. PAS_chr3_0124_OG_M1_M9_ER demanosylation_s_ERAD3A_sec_Mns1p_complex
   2 H2O + PAS_chr3_0124_OG_M1_M9_misf_G1 => 2 D-Mannose + PAS_chr3_0124_OG_M1_M9_misf_G2  (endoplasmic reticulum)

13004. PAS_chr3_0124_OG_M1_M9_ERNG_FL_NG_Htm1p_Pdi1P complex ER demanosylation
   2 H2O + PAS_chr3_0124_OG_M1_M9_misf_G2 => 2 D-Mannose + PAS_chr3_0124_OG_M1_M9_misf_G3  (endoplasmic reticulum)

13005. PAS chr3 0124 OG M1 M9 GPImisfoldII
   PAS_chr3_0124_OG_M1_M9_misf_G3 => PAS_chr3_0124_OG_M1_M9_misf_G4  (endoplasmic reticulum)

13006. PAS chr3 0124 OG M1 M9 sec Ubc6p Ubc7p Hrd1p Hrd3p Der1p complex
   PAS_chr3_0124_OG_M1_M9_misf_G4 => PAS_chr3_0124_OG_M1_M9_misf_G5  (endoplasmic reticulum)

13007. PAS chr3 0124 OG M1 M9 ERADM2 sec Ubc6p Ubc7p Doa10p complex
   PAS_chr3_0124_OG_M1_M9_misf_G4 => PAS_chr3_0124_OG_M1_M9_misf_G5  (endoplasmic reticulum)

13008. PAS chr3 0124 OG M1 M9 cycle accumulation
   PAS_chr3_0124_OG_M1_M9_misf => PAS_chr3_0124_OG_M1_M9_misf2  (endoplasmic reticulum)

13009. PAS chr3 0124 OG M1 M9 cycle accumulation sec acc kar2p complex
   120 ATP + 120 H2O + PAS_chr3_0124_OG_M1_M9_misf2 => 120 ADP + 120 Phosphate + 120 H+ + PAS_chr3_0124_OG_M1_M9_misfolding_acc  (endoplasmic reticulum)

13010. PAS_chr3_0144 folding into c
   PAS_chr3_0144_peptide => PAS_chr3_0144_folding  (cytoplasm)

13011. PAS_chr3_0144 Misfolding
   PAS_chr3_0144_folding => PAS_chr3_0144_misfolding  (cytoplasm)

13012. PAS_chr3_0144 Misfolding
   PAS_chr3_0144_misfolding => PAS_chr3_0144_subunit  (cytoplasm)

13013. r_PAS_chr3_0144_subunit_degradation
   765 H2O + 765 ATP + PAS_chr3_0144_subunit => 765 H+ + 765 Phosphate + 26 L-Glutamine + 40 L-Glutamate + 765 ADP + 13 L-Methionine + 31 L-Serine + 43 L-Alanine + 36 L-Aspartate + 29 Glycine + 32 L-Asparagine + 26 L-Arginine + 4 L-Tryptophan + 27 L-Phenylalanine + 39 L-Lysine + 17 L-Tyrosine + 41 L-Threonine + 9 L-Cysteine + 59 L-Leucine + 8 L-Histidine + 35 L-Valine + 32 L-Proline + 43 L-Isoleucine  (cytoplasm)

13014. PAS_chr3_0156 folding into c
   PAS_chr3_0156_peptide => PAS_chr3_0156_folding  (cytoplasm)

13015. PAS_chr3_0156 Misfolding
   PAS_chr3_0156_folding => PAS_chr3_0156_misfolding  (cytoplasm)

13016. PAS_chr3_0156 Misfolding
   PAS_chr3_0156_misfolding => PAS_chr3_0156_subunit  (cytoplasm)

13017. r_PAS_chr3_0156_subunit_degradation
   315 H2O + 315 ATP + PAS_chr3_0156_subunit => 315 H+ + 315 Phosphate + 7 L-Glutamine + 12 L-Glutamate + 315 ADP + 5 L-Methionine + 17 L-Serine + 16 L-Alanine + 13 L-Aspartate + 17 Glycine + 7 L-Asparagine + 11 L-Arginine + 3 L-Tryptophan + 7 L-Phenylalanine + 15 L-Lysine + 4 L-Tyrosine + 13 L-Threonine + 2 L-Cysteine + 29 L-Leucine + 6 L-Histidine + 23 L-Valine + 15 L-Proline + 22 L-Isoleucine  (cytoplasm)

13018. PAS_chr3_0165 folding into c
   PAS_chr3_0165_peptide => PAS_chr3_0165_folding  (cytoplasm)

13019. PAS_chr3_0165 Misfolding
   PAS_chr3_0165_folding => PAS_chr3_0165_misfolding  (cytoplasm)

13020. PAS_chr3_0165 Misfolding
   PAS_chr3_0165_misfolding => PAS_chr3_0165_subunit  (cytoplasm)

13021. r_PAS_chr3_0165_subunit_degradation
   529 H2O + 529 ATP + PAS_chr3_0165_subunit => 529 H+ + 529 Phosphate + 21 L-Glutamine + 22 L-Glutamate + 529 ADP + 10 L-Methionine + 29 L-Serine + 24 L-Alanine + 36 L-Aspartate + 22 Glycine + 7 L-Asparagine + 13 L-Arginine + 2 L-Tryptophan + 34 L-Phenylalanine + 37 L-Lysine + 11 L-Tyrosine + 27 L-Threonine + 3 L-Cysteine + 28 L-Leucine + 11 L-Histidine + 24 L-Valine + 21 L-Proline + 26 L-Isoleucine  (cytoplasm)

13022. PAS_chr3_0166 folding into c
   PAS_chr3_0166_peptide => PAS_chr3_0166_folding  (cytoplasm)

13023. PAS_chr3_0166 Misfolding
   PAS_chr3_0166_folding => PAS_chr3_0166_misfolding  (cytoplasm)

13024. PAS_chr3_0166 Misfolding
   PAS_chr3_0166_misfolding => PAS_chr3_0166_subunit  (cytoplasm)

13025. r_PAS_chr3_0166_subunit_degradation
   854 H2O + 854 ATP + PAS_chr3_0166_subunit => 854 H+ + 854 Phosphate + 28 L-Glutamine + 46 L-Glutamate + 854 ADP + 19 L-Methionine + 37 L-Serine + 47 L-Alanine + 37 L-Aspartate + 41 Glycine + 26 L-Asparagine + 30 L-Arginine + 7 L-Tryptophan + 33 L-Phenylalanine + 51 L-Lysine + 27 L-Tyrosine + 32 L-Threonine + 2 L-Cysteine + 77 L-Leucine + 13 L-Histidine + 38 L-Valine + 26 L-Proline + 41 L-Isoleucine  (cytoplasm)

13026. PAS_chr3_0167 folding into c
   PAS_chr3_0167_peptide => PAS_chr3_0167_folding  (cytoplasm)

13027. PAS_chr3_0167 Misfolding
   PAS_chr3_0167_folding => PAS_chr3_0167_misfolding  (cytoplasm)

13028. PAS_chr3_0167 Misfolding
   PAS_chr3_0167_misfolding => PAS_chr3_0167_subunit  (cytoplasm)

13029. r_PAS_chr3_0167_subunit_degradation
   267 H2O + 267 ATP + PAS_chr3_0167_subunit => 267 H+ + 267 Phosphate + 7 L-Glutamine + 17 L-Glutamate + 267 ADP + 9 L-Methionine + 10 L-Serine + 16 L-Alanine + 15 L-Aspartate + 14 Glycine + 7 L-Asparagine + 15 L-Arginine + 4 L-Phenylalanine + 9 L-Lysine + 5 L-Tyrosine + 14 L-Threonine + 5 L-Cysteine + 21 L-Leucine + 4 L-Histidine + 13 L-Valine + 9 L-Proline + 13 L-Isoleucine  (cytoplasm)

13030. PAS_chr3_0177_Post_translation_PSTA_sec_RAC_complex
   PAS_chr3_0177_peptide => PAS_chr3_0177_translocate_1  (cytoplasm)

13031. PAS_chr3_0177_Post_translation_PSTA_sec_Ssa1_Ydj1_Snl1_complex
   H2O + ATP + PAS_chr3_0177_translocate_1 => H+ + Phosphate + ADP + PAS_chr3_0177_translocate_2  (cytoplasm)

13032. PAS_chr3_0177_Post_translation_PSTA_sec_SEC61SEC63C_complex
   PAS_chr3_0177_translocate_2 => PAS_chr3_0177_translocate_3  (cytoplasm)

13033. PAS_chr3_0184 signal peptide recognition
   PAS_chr3_0184_peptide => PAS_chr3_0184_translocate_1  (cytoplasm)

13034. PAS_chr3_0184 signal peptide recognition
   PAS_chr3_0184_translocate_1 => PAS_chr3_0184_translocate_2  (cytoplasm)

13035. Biding of PAS_chr3_0184-SRPC-SRC to the translocator SEC61C SRCPC and SRC dissociation
   2 H2O + 2 GTP + PAS_chr3_0184_translocate_2 => H+ + 2 Phosphate + 2 GDP + PAS_chr3_0184_translocate_3  (cytoplasm)

13036. Biding of PAS_chr3_0184-SRPC-SRC to the translocator SEC61C alternative SRCPC and SRC dissociation
   2 H2O + 2 GTP + PAS_chr3_0184_translocate_2 => H+ + 2 Phosphate + 2 GDP + PAS_chr3_0184_translocate_3  (cytoplasm)

13037. PAS_chr3_0184_OG_EROG_Pmt2p_Pmt5p_Pmt1p_Pmt6p_Pmt4p_complex ER O-glycosylation
   Dolichyl phosphate D-mannose + PAS_chr3_0184 => Dolichyl phosphate + PAS_chr3_0184_OG_M1  (endoplasmic reticulum)

13038. PAS_chr3_0184_OG_M1_ERNG_NG_OSTC_complex ER N-glycosylation
   (Glc)3(GlcNAc)2(Man)9(PP-Dol)1 + PAS_chr3_0184_OG_M1 => Dolichyl phosphate + PAS_chr3_0184_OG_M1_G3M9  (endoplasmic reticulum)

13039. PAS_chr3_0184_OG_M1_ERNG_FLI_NG_Cwh41p_complex ER Glycan trimming I
   H2O + PAS_chr3_0184_OG_M1_G3M9 => D-Glucose + PAS_chr3_0184_OG_M1_G2M9  (endoplasmic reticulum)

13040. PAS_chr3_0184_OG_M1_ERNG_FLII_NG_Rot2p_complex ER Glycan trimming II
   H2O + PAS_chr3_0184_OG_M1_G2M9 => D-Glucose + PAS_chr3_0184_OG_M1_G1M9  (endoplasmic reticulum)

13041. PAS_chr3_0184_OG_M1_ERNG_FLIII_NG_Rot2p_complex ER Glycan trimming III
   H2O + PAS_chr3_0184_OG_M1_G1M9 => D-Glucose + PAS_chr3_0184_OG_M1_M9  (endoplasmic reticulum)

13042. PAS_chr3_0184_OG_M1_ERNG_FLIV_NG_Mns1p_complex ER demanosylation I
   H2O + PAS_chr3_0184_OG_M1_M9 => D-Mannose + PAS_chr3_0184_OG_M1_M8  (endoplasmic reticulum)

13043. PAS_chr3_0184_OG_M1_M8_COPII_TransM_ERGL1B_sec_Sec12p_Sar1p_Sec23p_Sec24p_Bet1p_Bos1p_complex Pre budding complex forming for soluble proteins
   H2O + GTP + PAS_chr3_0184_OG_M1_M8 => Phosphate + H+ + GDP + PAS_chr3_0184_OG_M1_M8_COP_coated  (endoplasmic reticulum)

13044. PAS_chr3_0184_OG_M1_M8_COPII_TransM_ERGL1B_sec_Sec12p_Sar1p_Shl23p_Lst1p_Bet1p_Bos1p_complex Pre budding complex forming for soluble proteins
   H2O + GTP + PAS_chr3_0184_OG_M1_M8 => Phosphate + H+ + GDP + PAS_chr3_0184_OG_M1_M8_COP_coated  (endoplasmic reticulum)

13045. PAS chr3 0184 OG M1 M9 ERAD misfold sec Kar2p complex
   12 ATP + 12 H2O + PAS_chr3_0184_OG_M1_M9 => 12 ADP + 12 Phosphate + 12 H+ + PAS_chr3_0184_OG_M1_M9_misf  (endoplasmic reticulum)

13046. PAS chr3 0184 OG M1 M9 ERAD2B
   PAS_chr3_0184_OG_M1_M9_misf => PAS_chr3_0184_OG_M1_M9_misf_G1  (endoplasmic reticulum)

13047. PAS_chr3_0184_OG_M1_M9_ER demanosylation_s_ERAD3A_sec_Mns1p_complex
   H2O + PAS_chr3_0184_OG_M1_M9_misf_G1 => D-Mannose + PAS_chr3_0184_OG_M1_M9_misf_G2  (endoplasmic reticulum)

13048. PAS_chr3_0184_OG_M1_M9_ERNG_FL_NG_Htm1p_Pdi1P complex ER demanosylation
   H2O + PAS_chr3_0184_OG_M1_M9_misf_G2 => D-Mannose + PAS_chr3_0184_OG_M1_M9_misf_G3  (endoplasmic reticulum)

13049. PAS chr3 0184 OG M1 M9 GPImisfoldII
   PAS_chr3_0184_OG_M1_M9_misf_G3 => PAS_chr3_0184_OG_M1_M9_misf_G4  (endoplasmic reticulum)

13050. PAS_chr3_0184_OG_M1_M9_Survaliancecplx formation of misfoled protein_Yos9p_Hrd3p_Hrd1p_Usa1p_Der1p
   PAS_chr3_0184_OG_M1_M9_misf_G4 => PAS_chr3_0184_OG_M1_M9_misf_G5  (endoplasmic reticulum)

13051. PAS chr3 0184 OG M1 M9 cycle accumulation
   PAS_chr3_0184_OG_M1_M9_misf => PAS_chr3_0184_OG_M1_M9_misf2  (endoplasmic reticulum)

13052. PAS chr3 0184 OG M1 M9 cycle accumulation sec acc kar2p complex
   120 ATP + 120 H2O + PAS_chr3_0184_OG_M1_M9_misf2 => 120 ADP + 120 Phosphate + 120 H+ + PAS_chr3_0184_OG_M1_M9_misfolding_acc  (endoplasmic reticulum)

13053. PAS_chr3_0188 folding into c
   PAS_chr3_0188_peptide => PAS_chr3_0188_folding  (cytoplasm)

13054. PAS_chr3_0188 Misfolding
   PAS_chr3_0188_folding => PAS_chr3_0188_misfolding  (cytoplasm)

13055. PAS_chr3_0188 Misfolding
   PAS_chr3_0188_misfolding => PAS_chr3_0188_subunit  (cytoplasm)

13056. r_PAS_chr3_0188_subunit_degradation
   728 H2O + 728 ATP + PAS_chr3_0188_subunit => 728 H+ + 728 Phosphate + 22 L-Glutamine + 34 L-Glutamate + 728 ADP + 11 L-Methionine + 40 L-Serine + 45 L-Alanine + 30 L-Aspartate + 42 Glycine + 25 L-Asparagine + 18 L-Arginine + 6 L-Tryptophan + 28 L-Phenylalanine + 35 L-Lysine + 12 L-Tyrosine + 32 L-Threonine + 3 L-Cysteine + 53 L-Leucine + 12 L-Histidine + 46 L-Valine + 24 L-Proline + 43 L-Isoleucine  (cytoplasm)

13057. PAS_chr3_0198_Post_translation_PSTA_sec_RAC_complex
   PAS_chr3_0198_peptide => PAS_chr3_0198_translocate_1  (cytoplasm)

13058. PAS_chr3_0198_Post_translation_PSTA_sec_Ssa1_Ydj1_Snl1_complex
   H2O + ATP + PAS_chr3_0198_translocate_1 => H+ + Phosphate + ADP + PAS_chr3_0198_translocate_2  (cytoplasm)

13059. PAS_chr3_0198_Post_translation_PSTA_sec_SEC61SEC63C_complex
   PAS_chr3_0198_translocate_2 => PAS_chr3_0198_translocate_3  (cytoplasm)

13060. PAS_chr3_0199 folding into c
   PAS_chr3_0199_peptide => PAS_chr3_0199_folding  (cytoplasm)

13061. PAS_chr3_0199 Misfolding
   PAS_chr3_0199_folding => PAS_chr3_0199_misfolding  (cytoplasm)

13062. PAS_chr3_0199 Misfolding
   PAS_chr3_0199_misfolding => PAS_chr3_0199_subunit  (cytoplasm)

13063. r_PAS_chr3_0199_subunit_degradation
   687 H2O + 687 ATP + PAS_chr3_0199_subunit => 687 H+ + 687 Phosphate + 20 L-Glutamine + 30 L-Glutamate + 687 ADP + 10 L-Methionine + 45 L-Serine + 28 L-Alanine + 35 L-Aspartate + 26 Glycine + 29 L-Asparagine + 25 L-Arginine + 6 L-Tryptophan + 23 L-Phenylalanine + 36 L-Lysine + 27 L-Tyrosine + 34 L-Threonine + 7 L-Cysteine + 52 L-Leucine + 11 L-Histidine + 27 L-Valine + 20 L-Proline + 39 L-Isoleucine  (cytoplasm)

13064. PAS_chr3_0215_Post_translation_PSTA_sec_RAC_complex
   PAS_chr3_0215_peptide => PAS_chr3_0215_translocate_1  (cytoplasm)

13065. PAS_chr3_0215_Post_translation_PSTA_sec_Ssa1_Ydj1_Snl1_complex
   H2O + ATP + PAS_chr3_0215_translocate_1 => H+ + Phosphate + ADP + PAS_chr3_0215_translocate_2  (cytoplasm)

13066. PAS_chr3_0215_Post_translation_PSTA_sec_SEC61SEC63C_complex
   PAS_chr3_0215_translocate_2 => PAS_chr3_0215_translocate_3  (cytoplasm)

13067. PAS_chr3_0216 folding into c
   PAS_chr3_0216_peptide => PAS_chr3_0216_folding  (cytoplasm)

13068. PAS_chr3_0216 Misfolding
   PAS_chr3_0216_folding => PAS_chr3_0216_misfolding  (cytoplasm)

13069. PAS_chr3_0216 Misfolding
   PAS_chr3_0216_misfolding => PAS_chr3_0216_subunit  (cytoplasm)

13070. r_PAS_chr3_0216_subunit_degradation
   539 H2O + 539 ATP + PAS_chr3_0216_subunit => 539 H+ + 539 Phosphate + 11 L-Glutamine + 39 L-Glutamate + 539 ADP + 6 L-Methionine + 16 L-Serine + 34 L-Alanine + 22 L-Aspartate + 31 Glycine + 17 L-Asparagine + 21 L-Arginine + 4 L-Tryptophan + 22 L-Phenylalanine + 28 L-Lysine + 16 L-Tyrosine + 28 L-Threonine + 5 L-Cysteine + 33 L-Leucine + 5 L-Histidine + 34 L-Valine + 20 L-Proline + 24 L-Isoleucine  (cytoplasm)

13071. PAS_chr3_0218_Post_translation_PSTA_sec_RAC_complex
   PAS_chr3_0218_peptide => PAS_chr3_0218_translocate_1  (cytoplasm)

13072. PAS_chr3_0218_Post_translation_PSTA_sec_Ssa1_Ydj1_Snl1_complex
   H2O + ATP + PAS_chr3_0218_translocate_1 => H+ + Phosphate + ADP + PAS_chr3_0218_translocate_2  (cytoplasm)

13073. PAS_chr3_0218_Post_translation_PSTA_sec_SEC61SEC63C_complex
   PAS_chr3_0218_translocate_2 => PAS_chr3_0218_translocate_3  (cytoplasm)

13074. PAS_chr3_0222_Post_translation_PSTA_sec_RAC_complex
   PAS_chr3_0222_peptide => PAS_chr3_0222_translocate_1  (cytoplasm)

13075. PAS_chr3_0222_Post_translation_PSTA_sec_Ssa1_Ydj1_Snl1_complex
   H2O + ATP + PAS_chr3_0222_translocate_1 => H+ + Phosphate + ADP + PAS_chr3_0222_translocate_2  (cytoplasm)

13076. PAS_chr3_0222_Post_translation_PSTA_sec_SEC61SEC63C_complex
   PAS_chr3_0222_translocate_2 => PAS_chr3_0222_translocate_3  (cytoplasm)

13077. PAS_chr3_0222_OG_EROG_Pmt2p_Pmt5p_Pmt1p_Pmt6p_Pmt4p_complex ER O-glycosylation
   Dolichyl phosphate D-mannose + PAS_chr3_0222 => Dolichyl phosphate + PAS_chr3_0222_OG_M1  (endoplasmic reticulum)

13078. PAS chr3 0222 OG M1 ERAD misfold sec Kar2p complex
   6 ATP + 6 H2O + PAS_chr3_0222_OG_M1 => 6 ADP + 6 Phosphate + 6 H+ + PAS_chr3_0222_OG_M1_misf  (endoplasmic reticulum)

13079. PAS chr3 0222 OG M1 ERAD2B
   PAS_chr3_0222_OG_M1_misf => PAS_chr3_0222_OG_M1_misf_G1  (endoplasmic reticulum)

13080. PAS_chr3_0222_OG_M1_ER no real function3
   PAS_chr3_0222_OG_M1_misf_G1 => PAS_chr3_0222_OG_M1_misf_G2  (endoplasmic reticulum)

13081. PAS_chr3_0222_OG_M1_ER no real function4
   PAS_chr3_0222_OG_M1_misf_G2 => PAS_chr3_0222_OG_M1_misf_G3  (endoplasmic reticulum)

13082. PAS chr3 0222 OG M1 GPImisfoldII
   PAS_chr3_0222_OG_M1_misf_G3 => PAS_chr3_0222_OG_M1_misf_G4  (endoplasmic reticulum)

13083. PAS chr3 0222 OG M1 sec Ubc6p Ubc7p Hrd1p Hrd3p Der1p complex
   PAS_chr3_0222_OG_M1_misf_G4 => PAS_chr3_0222_OG_M1_misf_G5  (endoplasmic reticulum)

13084. PAS chr3 0222 OG M1 ERADM2 sec Ubc6p Ubc7p Doa10p complex
   PAS_chr3_0222_OG_M1_misf_G4 => PAS_chr3_0222_OG_M1_misf_G5  (endoplasmic reticulum)

13085. PAS chr3 0222 OG M1 cycle accumulation
   PAS_chr3_0222_OG_M1_misf => PAS_chr3_0222_OG_M1_misf2  (endoplasmic reticulum)

13086. PAS chr3 0222 OG M1 cycle accumulation sec acc kar2p complex
   60 ATP + 60 H2O + PAS_chr3_0222_OG_M1_misf2 => 60 ADP + 60 Phosphate + 60 H+ + PAS_chr3_0222_OG_M1_misfolding_acc  (endoplasmic reticulum)

13087. PAS_chr3_0222_OG_M1_COPII_TransM_ERGL1B_sec_Sec12p_Sar1p_Sec23p_Sec24p_Bet1p_Bos1p_complex Pre budding complex forming for soluble proteins
   H2O + GTP + PAS_chr3_0222_OG_M1 => Phosphate + H+ + GDP + PAS_chr3_0222_OG_M1_COP_coated  (endoplasmic reticulum)

13088. PAS_chr3_0222_OG_M1_COPII_TransM_ERGL1B_sec_Sec12p_Sar1p_Shl23p_Lst1p_Bet1p_Bos1p_complex Pre budding complex forming for soluble proteins
   H2O + GTP + PAS_chr3_0222_OG_M1 => Phosphate + H+ + GDP + PAS_chr3_0222_OG_M1_COP_coated  (endoplasmic reticulum)

13089. PAS_chr3_0230 folding into c
   PAS_chr3_0230_peptide => PAS_chr3_0230_folding  (cytoplasm)

13090. PAS_chr3_0230 Misfolding
   PAS_chr3_0230_folding => PAS_chr3_0230_misfolding  (cytoplasm)

13091. PAS_chr3_0230 Misfolding
   PAS_chr3_0230_misfolding => PAS_chr3_0230_subunit  (cytoplasm)

13092. r_PAS_chr3_0230_subunit_degradation
   854 H2O + 854 ATP + PAS_chr3_0230_subunit => 854 H+ + 854 Phosphate + 20 L-Glutamine + 52 L-Glutamate + 854 ADP + 9 L-Methionine + 45 L-Serine + 63 L-Alanine + 48 L-Aspartate + 62 Glycine + 30 L-Asparagine + 28 L-Arginine + L-Tryptophan + 31 L-Phenylalanine + 52 L-Lysine + 11 L-Tyrosine + 42 L-Threonine + 3 L-Cysteine + 45 L-Leucine + 7 L-Histidine + 38 L-Valine + 28 L-Proline + 43 L-Isoleucine  (cytoplasm)

13093. PAS_chr3_0236_Post_translation_PSTA_sec_RAC_complex
   PAS_chr3_0236_peptide => PAS_chr3_0236_translocate_1  (cytoplasm)

13094. PAS_chr3_0236_Post_translation_PSTA_sec_Ssa1_Ydj1_Snl1_complex
   H2O + ATP + PAS_chr3_0236_translocate_1 => H+ + Phosphate + ADP + PAS_chr3_0236_translocate_2  (cytoplasm)

13095. PAS_chr3_0236_Post_translation_PSTA_sec_SEC61SEC63C_complex
   PAS_chr3_0236_translocate_2 => PAS_chr3_0236_translocate_3  (cytoplasm)

13096. PAS_chr3_0252_Post_translation_PSTA_sec_RAC_complex
   PAS_chr3_0252_peptide => PAS_chr3_0252_translocate_1  (cytoplasm)

13097. PAS_chr3_0252_Post_translation_PSTA_sec_Ssa1_Ydj1_Snl1_complex
   H2O + ATP + PAS_chr3_0252_translocate_1 => H+ + Phosphate + ADP + PAS_chr3_0252_translocate_2  (cytoplasm)

13098. PAS_chr3_0252_Post_translation_PSTA_sec_SEC61SEC63C_complex
   PAS_chr3_0252_translocate_2 => PAS_chr3_0252_translocate_3  (cytoplasm)

13099. PAS_chr3_0252_ERNG_NG_OSTC_complex ER N-glycosylation
   (Glc)3(GlcNAc)2(Man)9(PP-Dol)1 + PAS_chr3_0252 => Dolichyl phosphate + PAS_chr3_0252_G3M9  (endoplasmic reticulum)

13100. PAS_chr3_0252_ERNG_FLI_NG_Cwh41p_complex ER Glycan trimming I
   H2O + PAS_chr3_0252_G3M9 => D-Glucose + PAS_chr3_0252_G2M9  (endoplasmic reticulum)

13101. PAS_chr3_0252_ERNG_FLII_NG_Rot2p_complex ER Glycan trimming II
   H2O + PAS_chr3_0252_G2M9 => D-Glucose + PAS_chr3_0252_G1M9  (endoplasmic reticulum)

13102. PAS_chr3_0252_ERNG_FLIII_NG_Rot2p_complex ER Glycan trimming III
   H2O + PAS_chr3_0252_G1M9 => D-Glucose + PAS_chr3_0252_M9  (endoplasmic reticulum)

13103. PAS_chr3_0252_ERNG_FLIV_NG_Mns1p_complex ER demanosylation I
   H2O + PAS_chr3_0252_M9 => D-Mannose + PAS_chr3_0252_M8  (endoplasmic reticulum)

13104. PAS_chr3_0252_M8_COPII_TransM_ERGL1B_sec_Sec12p_Sar1p_Sec23p_Sec24p_Bet1p_Bos1p_complex Pre budding complex forming for soluble proteins
   H2O + GTP + PAS_chr3_0252_M8 => Phosphate + H+ + GDP + PAS_chr3_0252_M8_COP_coated  (endoplasmic reticulum)

13105. PAS_chr3_0252_M8_COPII_TransM_ERGL1B_sec_Sec12p_Sar1p_Shl23p_Lst1p_Bet1p_Bos1p_complex Pre budding complex forming for soluble proteins
   H2O + GTP + PAS_chr3_0252_M8 => Phosphate + H+ + GDP + PAS_chr3_0252_M8_COP_coated  (endoplasmic reticulum)

13106. PAS chr3 0252 M9 ERAD misfold sec Kar2p complex
   11 ATP + 11 H2O + PAS_chr3_0252_M9 => 11 ADP + 11 Phosphate + 11 H+ + PAS_chr3_0252_M9_misf  (endoplasmic reticulum)

13107. PAS chr3 0252 M9 ERAD2B
   PAS_chr3_0252_M9_misf => PAS_chr3_0252_M9_misf_G1  (endoplasmic reticulum)

13108. PAS_chr3_0252_M9_ER demanosylation_s_ERAD3A_sec_Mns1p_complex
   H2O + PAS_chr3_0252_M9_misf_G1 => D-Mannose + PAS_chr3_0252_M9_misf_G2  (endoplasmic reticulum)

13109. PAS_chr3_0252_M9_ERNG_FL_NG_Htm1p_Pdi1P complex ER demanosylation
   H2O + PAS_chr3_0252_M9_misf_G2 => D-Mannose + PAS_chr3_0252_M9_misf_G3  (endoplasmic reticulum)

13110. PAS chr3 0252 M9 GPImisfoldII
   PAS_chr3_0252_M9_misf_G3 => PAS_chr3_0252_M9_misf_G4  (endoplasmic reticulum)

13111. PAS chr3 0252 M9 sec Ubc6p Ubc7p Hrd1p Hrd3p Der1p complex
   PAS_chr3_0252_M9_misf_G4 => PAS_chr3_0252_M9_misf_G5  (endoplasmic reticulum)

13112. PAS chr3 0252 M9 ERADM2 sec Ubc6p Ubc7p Doa10p complex
   PAS_chr3_0252_M9_misf_G4 => PAS_chr3_0252_M9_misf_G5  (endoplasmic reticulum)

13113. PAS chr3 0252 M9 cycle accumulation
   PAS_chr3_0252_M9_misf => PAS_chr3_0252_M9_misf2  (endoplasmic reticulum)

13114. PAS chr3 0252 M9 cycle accumulation sec acc kar2p complex
   110 ATP + 110 H2O + PAS_chr3_0252_M9_misf2 => 110 ADP + 110 Phosphate + 110 H+ + PAS_chr3_0252_M9_misfolding_acc  (endoplasmic reticulum)

13115. PAS_chr3_0253 folding into c
   PAS_chr3_0253_peptide => PAS_chr3_0253_folding  (cytoplasm)

13116. PAS_chr3_0253 Misfolding
   PAS_chr3_0253_folding => PAS_chr3_0253_misfolding  (cytoplasm)

13117. PAS_chr3_0253 Misfolding
   PAS_chr3_0253_misfolding => PAS_chr3_0253_subunit  (cytoplasm)

13118. r_PAS_chr3_0253_subunit_degradation
   679 H2O + 679 ATP + PAS_chr3_0253_subunit => 679 H+ + 679 Phosphate + 17 L-Glutamine + 33 L-Glutamate + 679 ADP + 11 L-Methionine + 35 L-Serine + 35 L-Alanine + 33 L-Aspartate + 36 Glycine + 28 L-Asparagine + 23 L-Arginine + 5 L-Tryptophan + 24 L-Phenylalanine + 33 L-Lysine + 15 L-Tyrosine + 27 L-Threonine + 5 L-Cysteine + 46 L-Leucine + 16 L-Histidine + 36 L-Valine + 33 L-Proline + 33 L-Isoleucine  (cytoplasm)

13119. PAS_chr3_0257 folding into c
   PAS_chr3_0257_peptide => PAS_chr3_0257_folding  (cytoplasm)

13120. PAS_chr3_0257 Misfolding
   PAS_chr3_0257_folding => PAS_chr3_0257_misfolding  (cytoplasm)

13121. PAS_chr3_0257 Misfolding
   PAS_chr3_0257_misfolding => PAS_chr3_0257_subunit  (cytoplasm)

13122. r_PAS_chr3_0257_subunit_degradation
   326 H2O + 326 ATP + PAS_chr3_0257_subunit => 326 H+ + 326 Phosphate + 14 L-Glutamine + 19 L-Glutamate + 326 ADP + 9 L-Methionine + 12 L-Serine + 17 L-Alanine + 17 L-Aspartate + 17 Glycine + 7 L-Asparagine + 13 L-Arginine + 2 L-Tryptophan + 4 L-Phenylalanine + 23 L-Lysine + 5 L-Tyrosine + 10 L-Threonine + 4 L-Cysteine + 25 L-Leucine + 5 L-Histidine + 16 L-Valine + 17 L-Proline + 16 L-Isoleucine  (cytoplasm)

13123. PAS_chr3_0262 folding into c
   PAS_chr3_0262_peptide => PAS_chr3_0262_folding  (cytoplasm)

13124. PAS_chr3_0262 Misfolding
   PAS_chr3_0262_folding => PAS_chr3_0262_misfolding  (cytoplasm)

13125. PAS_chr3_0262 Misfolding
   PAS_chr3_0262_misfolding => PAS_chr3_0262_subunit  (cytoplasm)

13126. r_PAS_chr3_0262_subunit_degradation
   262 H2O + 262 ATP + PAS_chr3_0262_subunit => 262 H+ + 262 Phosphate + 5 L-Glutamine + 14 L-Glutamate + 262 ADP + 6 L-Methionine + 11 L-Serine + 10 L-Alanine + 13 L-Aspartate + 13 Glycine + 10 L-Asparagine + 13 L-Arginine + 4 L-Tryptophan + 7 L-Phenylalanine + 12 L-Lysine + 6 L-Tyrosine + 11 L-Threonine + 3 L-Cysteine + 23 L-Leucine + 4 L-Histidine + 15 L-Valine + 10 L-Proline + 13 L-Isoleucine  (cytoplasm)

13127. PAS_chr3_0271_Post_translation_PSTA_sec_RAC_complex
   PAS_chr3_0271_peptide => PAS_chr3_0271_translocate_1  (cytoplasm)

13128. PAS_chr3_0271_Post_translation_PSTA_sec_Ssa1_Ydj1_Snl1_complex
   H2O + ATP + PAS_chr3_0271_translocate_1 => H+ + Phosphate + ADP + PAS_chr3_0271_translocate_2  (cytoplasm)

13129. PAS_chr3_0271_Post_translation_PSTA_sec_SEC61SEC63C_complex
   PAS_chr3_0271_translocate_2 => PAS_chr3_0271_translocate_3  (cytoplasm)

13130. PAS_chr3_0277 folding into c
   PAS_chr3_0277_peptide => PAS_chr3_0277_folding  (cytoplasm)

13131. PAS_chr3_0277 Misfolding
   PAS_chr3_0277_folding => PAS_chr3_0277_misfolding  (cytoplasm)

13132. PAS_chr3_0277 Misfolding
   PAS_chr3_0277_misfolding => PAS_chr3_0277_subunit  (cytoplasm)

13133. r_PAS_chr3_0277_subunit_degradation
   639 H2O + 639 ATP + PAS_chr3_0277_subunit => 639 H+ + 639 Phosphate + 15 L-Glutamine + 30 L-Glutamate + 639 ADP + 8 L-Methionine + 26 L-Serine + 51 L-Alanine + 31 L-Aspartate + 47 Glycine + 22 L-Asparagine + 21 L-Arginine + 9 L-Tryptophan + 21 L-Phenylalanine + 32 L-Lysine + 15 L-Tyrosine + 17 L-Threonine + 5 L-Cysteine + 43 L-Leucine + 12 L-Histidine + 27 L-Valine + 20 L-Proline + 41 L-Isoleucine  (cytoplasm)

13134. PAS_chr3_0281 folding into c
   PAS_chr3_0281_peptide => PAS_chr3_0281_folding  (cytoplasm)

13135. PAS_chr3_0281 Misfolding
   PAS_chr3_0281_folding => PAS_chr3_0281_misfolding  (cytoplasm)

13136. PAS_chr3_0281 Misfolding
   PAS_chr3_0281_misfolding => PAS_chr3_0281_subunit  (cytoplasm)

13137. r_PAS_chr3_0281_subunit_degradation
   258 H2O + 258 ATP + PAS_chr3_0281_subunit => 258 H+ + 258 Phosphate + 5 L-Glutamine + 23 L-Glutamate + 258 ADP + 4 L-Methionine + 16 L-Serine + 14 L-Alanine + 16 L-Aspartate + 11 Glycine + 4 L-Asparagine + 13 L-Arginine + 5 L-Tryptophan + 6 L-Phenylalanine + 21 L-Lysine + 5 L-Tyrosine + 6 L-Threonine + 2 L-Cysteine + 15 L-Leucine + 7 L-Histidine + 9 L-Valine + 5 L-Proline + 13 L-Isoleucine  (cytoplasm)

13138. PAS_chr3_0282_Post_translation_PSTA_sec_RAC_complex
   PAS_chr3_0282_peptide => PAS_chr3_0282_translocate_1  (cytoplasm)

13139. PAS_chr3_0282_Post_translation_PSTA_sec_Ssa1_Ydj1_Snl1_complex
   H2O + ATP + PAS_chr3_0282_translocate_1 => H+ + Phosphate + ADP + PAS_chr3_0282_translocate_2  (cytoplasm)

13140. PAS_chr3_0282_Post_translation_PSTA_sec_SEC61SEC63C_complex
   PAS_chr3_0282_translocate_2 => PAS_chr3_0282_translocate_3  (cytoplasm)

13141. PAS_chr3_0283 folding into c
   PAS_chr3_0283_peptide => PAS_chr3_0283_folding  (cytoplasm)

13142. PAS_chr3_0283 Misfolding
   PAS_chr3_0283_folding => PAS_chr3_0283_misfolding  (cytoplasm)

13143. PAS_chr3_0283 Misfolding
   PAS_chr3_0283_misfolding => PAS_chr3_0283_subunit  (cytoplasm)

13144. r_PAS_chr3_0283_subunit_degradation
   726 H2O + 726 ATP + PAS_chr3_0283_subunit => 726 H+ + 726 Phosphate + 15 L-Glutamine + 40 L-Glutamate + 726 ADP + 11 L-Methionine + 50 L-Serine + 34 L-Alanine + 34 L-Aspartate + 35 Glycine + 30 L-Asparagine + 20 L-Arginine + 13 L-Tryptophan + 15 L-Phenylalanine + 36 L-Lysine + 22 L-Tyrosine + 23 L-Threonine + 13 L-Cysteine + 47 L-Leucine + 6 L-Histidine + 47 L-Valine + 34 L-Proline + 35 L-Isoleucine  (cytoplasm)

13145. PAS_chr3_0285 folding into c
   PAS_chr3_0285_peptide => PAS_chr3_0285_folding  (cytoplasm)

13146. PAS_chr3_0285 Misfolding
   PAS_chr3_0285_folding => PAS_chr3_0285_misfolding  (cytoplasm)

13147. PAS_chr3_0285 Misfolding
   PAS_chr3_0285_misfolding => PAS_chr3_0285_subunit  (cytoplasm)